ModelinRefCondition_4adcho_c (bgoli/cbmpy-dev): Nitrogen metabolism
Organism: an organism or community that the file does not name
5 reactions.
The model file names no subsystems; reactions are grouped by the subsystem or pathway that their identifiers have in BiGG, VMH, KEGG or MetaCyc, so a group may be only a fragment of its pathway.

1. ferredoxin-nitrate reductase (NAR_syn), EC 1.7.7.2
   2 H+ + 2 Reduced ferredoxin + Nitrate → H2O + 2 Oxidized ferredoxin + Nitric acid  (cytosol)

2. Ferredoxin-Nitrite Reductase (NOR_syn), EC 1.7.7.1
   8 H+ + 6 Reduced ferredoxin + Nitric acid → 2 H2O + Ammonium + 6 Oxidized ferredoxin  (cytosol)

3. Cyanate aminohydrolase (CYNTAH), EC 4.2.1.104
   3 H+ + Bicarbonate + Cyanate → 2 CO2 + Ammonium  (cytosol)

4. L-glutamate_ferredoxin oxidoreductase (GLMS_syn), EC 1.4.7.1
   2 H+ + 2-Oxoglutarate + L-Glutamine + 2 Reduced ferredoxin → 2 L-Glutamate + 2 Oxidized ferredoxin  (cytosol)

5. glycine cleavage system, cytosol (GLYCL_2), EC 1.4.4.2, 1.8.1.4, 2.1.2.10
   NADH + CO2 + Ammonium + 5,10-Methylenetetrahydrofolate → NAD+ + 5,6,7,8-Tetrahydrofolate + Glycine  (cytosol)